One subsystem of mergedModel (LewisLabUCSD/celegans_reconciliation), a genome-scale metabolic model of Caenorhabditis elegans: 23 reactions and 13 genes.

- L-threonine <-> Glycine + Acetaldehyde in the mitochondrion. Threonine aldolase (EC 4.1.2.48, 4.1.2.5), encoded by R102.4. Synonyms: none
proteins: MONOMER909-1984
citations:
- L-allo-threonine <-> Glycine + Acetaldehyde in the mitochondrion. L-allo-threonine aldolase, encoded by R102.4. Synonyms: none
proteins: MONOMER909-1984
citations:
- Glycine + [glycine-cleavage complex H protein] N6-(lipoyl)lysine -> CO2 + [glycine-cleavage complex H protein] N6-(aminomethyldihydrolipoyl)lysine in the mitochondrion. Glycine dehydrogenase (decarboxylating), encoded by gldc-1. Synonyms: Glycine cleavage system P-protein, Glycine decarboxylase
proteins: MONOMER909-3703
citations:
- 5,6,7,8-Tetrahydrofolate + [glycine-cleavage complex H protein] N6-(aminomethyldihydrolipoyl)lysine -> ammonia + 5,10-Methylenetetrahydrofolate + [glycine-cleavage complex H protein] N6-(dihydrolipoyl)lysine in the mitochondrion. Aminomethyltransferase, encoded by gcst-1. Synonyms: Tetrahydrofolate aminomethyltransferase, Glycine-cleavage system T-protein
proteins: F25B4.1
citations:
- NAD+ + [glycine-cleavage complex H protein] N6-(dihydrolipoyl)lysine -> H+ + NADH + [glycine-cleavage complex H protein] N6-(lipoyl)lysine in the mitochondrion. RXN 8629 m, encoded by dld-1. Synonyms: none
proteins: LLC1.3
citations:
- Glycine + Acetyl-CoA <-> L-2-Amino-3-oxobutanoate + H+ + CoA in the mitochondrion. Glycine C-acetyltransferase (EC 2.3.1.29, 2.3.1.37), encoded by T25B9.1. Synonyms: 2-amino-3-ketobutyrate coenzyme A ligase
proteins: T25B9.1
citations:
- NAD+ + 3-Phospho-D-glycerate -> 3-Phosphohydroxypyruvate + H+ + NADH in the cytosol. Phosphoglycerate dehydrogenase (EC 1.1.1.95), encoded by phdh-1. Synonyms: PGDH, D-3-phosphoglycerate dehydrogenase
proteins: C31C9.2
citations:
- 2-Oxoglutarate + 3-phospho-L-serine <-> 3-Phosphohydroxypyruvate + L-glutamate in the cytosol. Phosphoserine aminotransferase (EC 2.6.1.52), encoded by F26H9.5. Synonyms: none
proteins: F26H9.5
citations:
- H2O + sarcosine + O2 -> Hydrogen peroxide + Glycine + Formaldehyde in the cytosol. sarcosine oxidase, encoded by C15B12.1. Synonyms: none
proteins: C15B12.1
citations:
- Glycine + [glycine-cleavage complex H protein] N6-(lipoyl)lysine -> CO2 + [glycine-cleavage complex H protein] N6-(aminomethyldihydrolipoyl)lysine in the cytosol. Glycine dehydrogenase (decarboxylating), encoded by gldc-1. Synonyms: Glycine cleavage system P-protein, Glycine decarboxylase
proteins: MONOMER909-3703
citations:
- 5,6,7,8-Tetrahydrofolate + [glycine-cleavage complex H protein] N6-(aminomethyldihydrolipoyl)lysine -> ammonia + 5,10-Methylenetetrahydrofolate + [glycine-cleavage complex H protein] N6-(dihydrolipoyl)lysine in the cytosol. Aminomethyltransferase, encoded by gcst-1. Synonyms: Tetrahydrofolate aminomethyltransferase, Glycine-cleavage system T-protein
proteins: F25B4.1
citations:
- NAD+ + [glycine-cleavage complex H protein] N6-(dihydrolipoyl)lysine -> H+ + NADH + [glycine-cleavage complex H protein] N6-(lipoyl)lysine in the cytosol. RXN 8629 c, encoded by dld-1. Synonyms: none
proteins: LLC1.3
citations:
- H2O + sarcosine + O2 -> Hydrogen peroxide + Glycine + Formaldehyde in the mitochondrion. sarcosine oxidase, encoded by C15B12.1. Synonyms: none
proteins: C15B12.1
citations:
- L-threonine + NAD+ -> L-2-Amino-3-oxobutanoate + 2 H+ + NADH in the mitochondrion. L-threonine 3-dehydrogenase (EC 1.1.1.103), encoded by F08F3.4. Synonyms: none
proteins: F08F3.4
citations:
- Citrate <-> Oxaloacetate + Acetate in the cytosol. Citrate lyase (EC 4.1.3.6), encoded by C01G10.7. Synonyms: Citrate aldolase, Citridesmolase, Citritase, Citratase, Citrase, citrate (pro-3S)-lyase, citrate oxaloacetate-lyase                          ((pro-3S)-CH2COO- acetate)
proteins: C01G10.7
citations:
- H2O + 3-phospho-L-serine <-> Phosphate + L-serine in the mitochondrion. RXN0 5114 m, encoded by Y62E10A.13. Synonyms: none
proteins: MONOMER909-1848
citations:
- L-serine + Pyruvate -> Hydroxypyruvate + L-alanine in the mitochondrion. serine—pyruvate transaminase, encoded by agxt-1. Synonyms: SPT, hydroxypyruvate:L-alanine transaminase
proteins: T14D7.1
citations:
- L-serine + Glyoxylate -> Hydroxypyruvate + Glycine in the mitochondrion. serine—glyoxylate transaminase, encoded by agxt-1. Synonyms: L-serine:glyoxylate aminotransferase
proteins: T14D7.1
citations:
- Citrate <-> Oxaloacetate + Acetate in the mitochondrion. Citrate lyase (EC 4.1.3.6), encoded by C01G10.7. Synonyms: Citrate aldolase, Citridesmolase, Citritase, Citratase, Citrase, citrate (pro-3S)-lyase, citrate oxaloacetate-lyase                          ((pro-3S)-CH2COO- acetate)
proteins: C01G10.7
citations:
- H2O + 3-phospho-L-serine <-> Phosphate + L-serine in the cytosol. RXN0 5114 c, encoded by Y62E10A.13. Synonyms: none
proteins: MONOMER909-1848
citations:
- L-serine + Pyruvate -> Hydroxypyruvate + L-alanine in the cytosol. serine—pyruvate transaminase, encoded by agxt-1. Synonyms: SPT, hydroxypyruvate:L-alanine transaminase
proteins: T14D7.1
citations:
- L-serine + Glyoxylate -> Hydroxypyruvate + Glycine in the cytosol. serine—glyoxylate transaminase, encoded by agxt-1. Synonyms: L-serine:glyoxylate aminotransferase
proteins: T14D7.1
citations:
- L-serine <-> ammonia + H+ + Pyruvate in the cytosol. L-serine ammonia-lyase, encoded by srdh-1. Synonyms: none
proteins: K01C8.1
citations:

Subsystem: gly,ser,thr metabolism